Fatty acid metabolism in Yarrowia lipolytica CLIB122
Subsystem of blankName (JBiaggi/GECKO), a genome-scale metabolic model of Yarrowia lipolytica CLIB122. It holds 44 reactions and 15 genes.

1. peroxisomal acyl-CoA thioesterase (6:0) (2233)
   hexanoyl-CoA [peroxisome] + H2O [peroxisome] + 2.3453 prot_Q6C1N6 [cytoplasm] -> H+_p+1 [peroxisome] + hexanoate [peroxisome] + CoA [peroxisome]
   Genes: YALI0F14729g

2. 3-hydroxyacyl-CoA dehydrogenase (3-oxodecanoyl-CoA) (reversible) (2266_REV)
   H+_p+1 [peroxisome] + NADH [peroxisome] + 3-oxodecanoyl-CoA [peroxisome] + 1.47654 prot_F2Z6I5 [cytoplasm] -> NAD [peroxisome] + (R)-3-hydroxydecanoyl-CoA [peroxisome]
   Genes: YALI0E15378g

3. 3-hydroxyacyl-CoA dehydrogenase (3-oxodecanoyl-CoA) (2266)
   NAD [peroxisome] + (R)-3-hydroxydecanoyl-CoA [peroxisome] + 2.18857 prot_F2Z6I5 [cytoplasm] -> H+_p+1 [peroxisome] + NADH [peroxisome] + 3-oxodecanoyl-CoA [peroxisome]
   Genes: YALI0E15378g

4. 3-hydroxyacyl-CoA dehydrogenase (3-oxododecanoyl-CoA) (reversible) (2267_REV)
   H+_p+1 [peroxisome] + NADH [peroxisome] + 3-oxolauroyl-CoA [peroxisome] + 1.54029 prot_F2Z6I5 [cytoplasm] -> NAD [peroxisome] + (R)-3-hydroxylauroyl-CoA [peroxisome]
   Genes: YALI0E15378g

5. 3-hydroxyacyl-CoA dehydrogenase (3-oxododecanoyl-CoA) (2267)
   NAD [peroxisome] + (R)-3-hydroxylauroyl-CoA [peroxisome] + 2.24778 prot_F2Z6I5 [cytoplasm] -> H+_p+1 [peroxisome] + NADH [peroxisome] + 3-oxolauroyl-CoA [peroxisome]
   Genes: YALI0E15378g

6. 3-hydroxyacyl-CoA dehydrogenase (3-oxohexadecanoyl-CoA) (reversible) (2268_REV)
   H+_p+1 [peroxisome] + NADH [peroxisome] + 3-oxopalmitoyl-CoA [peroxisome] + 1.65666 prot_F2Z6I5 [cytoplasm] -> NAD [peroxisome] + (R)-3-hydroxypalmitoyl-CoA [peroxisome]
   Genes: YALI0E15378g

7. 3-hydroxyacyl-CoA dehydrogenase (3-oxohexadecanoyl-CoA) (2268)
   NAD [peroxisome] + (R)-3-hydroxypalmitoyl-CoA [peroxisome] + 2.35384 prot_F2Z6I5 [cytoplasm] -> H+_p+1 [peroxisome] + NADH [peroxisome] + 3-oxopalmitoyl-CoA [peroxisome]
   Genes: YALI0E15378g

8. 3-hydroxyacyl-CoA dehydrogenase (3-oxooctadecanoyl-CoA) (reversible) (2269_REV)
   H+_p+1 [peroxisome] + NADH [peroxisome] + 3-oxooctadecanoyl-CoA [peroxisome] + 1.70985 prot_F2Z6I5 [cytoplasm] -> NAD [peroxisome] + (R)-3-hydroxyoctadecanoyl-CoA [peroxisome]
   Genes: YALI0E15378g

9. 3-hydroxyacyl-CoA dehydrogenase (3-oxooctadecanoyl-CoA) (2269)
   NAD [peroxisome] + (R)-3-hydroxyoctadecanoyl-CoA [peroxisome] + 0.375386 prot_F2Z6I5 [cytoplasm] -> H+_p+1 [peroxisome] + NADH [peroxisome] + 3-oxooctadecanoyl-CoA [peroxisome]
   Genes: YALI0E15378g

10. 3-hydroxyacyl-CoA dehydrogenase (3-oxotetradecanoyl-CoA) (reversible) (57_REV)
   3-oxotetradecanoyl-CoA [peroxisome] + H+_p+1 [peroxisome] + NADH [peroxisome] + 1.60023 prot_F2Z6I5 [cytoplasm] -> (R)-3-hydroxytetradecanoyl-CoA [peroxisome] + NAD [peroxisome]
   Genes: YALI0E15378g

11. 3-hydroxyacyl-CoA dehydrogenase (3-oxotetradecanoyl-CoA) (57)
   (R)-3-hydroxytetradecanoyl-CoA [peroxisome] + NAD [peroxisome] + 0.375386 prot_F2Z6I5 [cytoplasm] -> 3-oxotetradecanoyl-CoA [peroxisome] + H+_p+1 [peroxisome] + NADH [peroxisome]
   Genes: YALI0E15378g

12. acetyl-CoA C-acyltransferase (lauroyl-CoA) (105)
   3-oxotetradecanoyl-CoA [peroxisome] + CoA [peroxisome] + 1.86259 prot_Q05493 [cytoplasm] -> acetyl-CoA [peroxisome] + lauroyl-CoA [peroxisome]
   Genes: YALI0E18568g

13. carnitine O-acetyltransferase (253)
   acetyl-CoA [peroxisome] + (R)-carnitine [peroxisome] + 0.19459 prot_Q6CF46 [cytoplasm] -> CoA [peroxisome] + O-acetylcarnitine [peroxisome]
   Genes: YALI0B10340g

14. carnitine O-acetyltransferase (reversible) (253_REV)
   CoA [peroxisome] + O-acetylcarnitine [peroxisome] + 1.15825 prot_Q6CF46 [cytoplasm] -> acetyl-CoA [peroxisome] + (R)-carnitine [peroxisome]
   Genes: YALI0B10340g

15. peroxisomal acyl-CoA thioesterase (845)
   lauroyl-CoA [peroxisome] + H2O [peroxisome] + 3.14898 prot_Q6C1N6 [cytoplasm] -> H+_p+1 [peroxisome] + CoA [peroxisome] + laurate [peroxisome]
   Genes: YALI0F14729g

16. acetyl-CoA C-acyltransferase (myristoyl-CoA) (102)
   CoA [peroxisome] + 3-oxopalmitoyl-CoA [peroxisome] + 1.86259 prot_Q05493 [cytoplasm] -> acetyl-CoA [peroxisome] + myristoyl-CoA [peroxisome]
   Genes: YALI0E18568g

17. peroxisomal acyl-CoA thioesterase (848)
   myristoyl-CoA [peroxisome] + H2O [peroxisome] + 3.42229 prot_Q6C1N6 [cytoplasm] -> H+_p+1 [peroxisome] + CoA [peroxisome] + myristate [peroxisome]
   Genes: YALI0F14729g

18. acetyl-CoA C-acyltransferase (decanoyl-CoA) (107)
   CoA [peroxisome] + 3-oxolauroyl-CoA [peroxisome] + 1.86259 prot_Q05493 [cytoplasm] -> acetyl-CoA [peroxisome] + decanoyl-CoA [peroxisome]
   Genes: YALI0E18568g

19. peroxisomal acyl-CoA thioesterase (844)
   decanoyl-CoA [peroxisome] + H2O [peroxisome] + 2.88431 prot_Q6C1N6 [cytoplasm] -> H+_p+1 [peroxisome] + CoA [peroxisome] + decanoate [peroxisome]
   Genes: YALI0F14729g

20. acetyl-CoA C-acyltransferase (octanoyl-CoA) (106)
   CoA [peroxisome] + 3-oxodecanoyl-CoA [peroxisome] + 1.86259 prot_Q05493 [cytoplasm] -> acetyl-CoA [peroxisome] + octanoyl-CoA [peroxisome]
   Genes: YALI0E18568g

21. peroxisomal acyl-CoA thioesterase (850)
   octanoyl-CoA [peroxisome] + H2O [peroxisome] + 2.61601 prot_Q6C1N6 [cytoplasm] -> H+_p+1 [peroxisome] + CoA [peroxisome] + octanoate [peroxisome]
   Genes: YALI0F14729g

22. peroxisomal acyl-CoA thioesterase (16:1) (2234)
   palmitoleoyl-CoA [peroxisome] + H2O [peroxisome] + 2.20784 prot_Q6C1N6 [cytoplasm] -> H+_p+1 [peroxisome] + palmitoleate [peroxisome] + CoA [peroxisome]
   Genes: YALI0F14729g

23. peroxisomal acyl-CoA thioesterase (18:1) (2235)
   oleoyl-CoA [peroxisome] + H2O [peroxisome] + 2.22484 prot_Q6C1N6 [cytoplasm] -> H+_p+1 [peroxisome] + oleate [peroxisome] + CoA [peroxisome]
   Genes: YALI0F14729g

24. 2-enoyl-CoA hydratase (3-hydroxydecanoyl-CoA) (2248)
   trans-dec-2-enoyl-CoA [peroxisome] + H2O [peroxisome] + 2.0067 prot_F2Z6I5 [cytoplasm] -> (R)-3-hydroxydecanoyl-CoA [peroxisome]
   Genes: YALI0E15378g

25. 2-enoyl-CoA hydratase (3-hydroxydodecanoyl-CoA) (2249)
   trans-dodec-2-enoyl-CoA [peroxisome] + H2O [peroxisome] + 2.0716 prot_F2Z6I5 [cytoplasm] -> (R)-3-hydroxylauroyl-CoA [peroxisome]
   Genes: YALI0E15378g

26. 2-enoyl-CoA hydratase (3-hydroxytetradecanoyl-CoA) (2250)
   trans-tetradec-2-enoyl-CoA [peroxisome] + H2O [peroxisome] + 2.13197 prot_F2Z6I5 [cytoplasm] -> (R)-3-hydroxytetradecanoyl-CoA [peroxisome]
   Genes: YALI0E15378g

27. 2-enoyl-CoA hydratase (3-hydroxyhexadecanoyl-CoA) (2251)
   hexadec-2-enoyl-CoA [peroxisome] + H2O [peroxisome] + 2.18822 prot_F2Z6I5 [cytoplasm] -> (R)-3-hydroxypalmitoyl-CoA [peroxisome]
   Genes: YALI0E15378g

28. 2-enoyl-CoA hydratase (3-hydroxyoctadecanoyl-CoA) (2252)
   trans-octadec-2-enoyl-CoA [peroxisome] + H2O [peroxisome] + 2.24077 prot_F2Z6I5 [cytoplasm] -> (R)-3-hydroxyoctadecanoyl-CoA [peroxisome]
   Genes: YALI0E15378g

29. 2-enoyl-CoA hydratase (3-hydroxyhexacosanoyl-CoA) (2253)
   trans-hexacos-2-enoyl-CoA [peroxisome] + H2O [peroxisome] + 2.4202 prot_F2Z6I5 [cytoplasm] -> (R)-3-hydroxyhexacosanoyl-CoA [peroxisome]
   Genes: YALI0E15378g

30. fatty acid oxidation (C18:2) (381_EXP_1)
   8 NAD [peroxisome] + 8 CoA [peroxisome] + 6 oxygen [peroxisome] + 8 H2O [peroxisome] + octadec-9-ynoyl-CoA [peroxisome] + 1.61031 prot_F2Z630 [cytoplasm] -> 8 H+_p+1 [peroxisome] + 8 NADH [peroxisome] + 9 acetyl-CoA [peroxisome] + 6 hydrogen peroxide [peroxisome]
   Genes: YALI0C23859g

31. fatty acid oxidation (C18:2) (381_EXP_2)
   8 NAD [peroxisome] + 8 CoA [peroxisome] + 6 oxygen [peroxisome] + 8 H2O [peroxisome] + octadec-9-ynoyl-CoA [peroxisome] + 0.60994 prot_O74936 [cytoplasm] -> 8 H+_p+1 [peroxisome] + 8 NADH [peroxisome] + 9 acetyl-CoA [peroxisome] + 6 hydrogen peroxide [peroxisome]
   Genes: YALI0D24750g

32. fatty acid oxidation (C18:2) (381_EXP_3)
   8 NAD [peroxisome] + 8 CoA [peroxisome] + 6 oxygen [peroxisome] + 8 H2O [peroxisome] + octadec-9-ynoyl-CoA [peroxisome] + 0.387204 prot_Q6C6T0 [cytoplasm] -> 8 H+_p+1 [peroxisome] + 8 NADH [peroxisome] + 9 acetyl-CoA [peroxisome] + 6 hydrogen peroxide [peroxisome]
   Genes: YALI0E06567g

33. fatty acid oxidation (C18:2) (381_EXP_4)
   8 NAD [peroxisome] + 8 CoA [peroxisome] + 6 oxygen [peroxisome] + 8 H2O [peroxisome] + octadec-9-ynoyl-CoA [peroxisome] + 3.7419 prot_F2Z627 [cytoplasm] -> 8 H+_p+1 [peroxisome] + 8 NADH [peroxisome] + 9 acetyl-CoA [peroxisome] + 6 hydrogen peroxide [peroxisome]
   Genes: YALI0E27654g

34. fatty acid oxidation (C18:2) (381_EXP_5)
   8 NAD [peroxisome] + 8 CoA [peroxisome] + 6 oxygen [peroxisome] + 8 H2O [peroxisome] + octadec-9-ynoyl-CoA [peroxisome] + 4.08993 prot_O74934 [cytoplasm] -> 8 H+_p+1 [peroxisome] + 8 NADH [peroxisome] + 9 acetyl-CoA [peroxisome] + 6 hydrogen peroxide [peroxisome]
   Genes: YALI0E32835g

35. fatty acid oxidation (C18:2) (381_EXP_6)
   8 NAD [peroxisome] + 8 CoA [peroxisome] + 6 oxygen [peroxisome] + 8 H2O [peroxisome] + octadec-9-ynoyl-CoA [peroxisome] + 1.39789 prot_F2Z6I5 [cytoplasm] + 1.13054 prot_O74935 [cytoplasm] + 0.61862 prot_Q05493 [cytoplasm] + 0.459378 prot_Q6C0S5 [cytoplasm] -> 8 H+_p+1 [peroxisome] + 8 NADH [peroxisome] + 9 acetyl-CoA [peroxisome] + 6 hydrogen peroxide [peroxisome]
   Genes: YALI0F10857g and YALI0E18568g and YALI0E15378g and YALI0F22121g

36. peroxisomal acyl-CoA thioesterase (847)
   palmitoyl-CoA [peroxisome] + H2O [peroxisome] + 3.81863 prot_Q6C1N6 [cytoplasm] -> H+_p+1 [peroxisome] + CoA [peroxisome] + palmitate [peroxisome]
   Genes: YALI0F14729g

37. peroxisomal acyl-CoA thioesterase (849)
   stearoyl-CoA [peroxisome] + H2O [peroxisome] + 4.23767 prot_Q6C1N6 [cytoplasm] -> H+_p+1 [peroxisome] + CoA [peroxisome] + stearate [peroxisome]
   Genes: YALI0F14729g

38. peroxisomal acyl-CoA thioesterase (18:2) (yli0013)
   linoleoyl-CoA [peroxisome] + H2O [peroxisome] + 21.5441 prot_Q6C5Q8 [cytoplasm] -> H+_p+1 [peroxisome] + linoleate [peroxisome] + CoA [peroxisome]
   Genes: YALI0E16016g

39. peroxisomal acyl-CoA thioesterase (4:0) (2232)
   butanoyl-CoA [peroxisome] + H2O [peroxisome] + 2.01999 prot_Q6C1N6 [cytoplasm] -> H+_p+1 [peroxisome] + butyrate [peroxisome] + CoA [peroxisome]
   Genes: YALI0F14729g

40. fatty-acid--CoA ligase (butyrate) (iNL2015)
   butyrate [peroxisome] + CoA [peroxisome] + ATP [peroxisome] + 0.0716282 prot_F2Z5Z7 [cytoplasm] + 0.0706356 prot_Q6C8J2 [cytoplasm] -> butanoyl-CoA [peroxisome] + AMP [peroxisome] + diphosphate [peroxisome]
   Genes: YALI0D19184g and YALI0B09361g

41. carnitine O-acetyltransferase (252)
   (R)-carnitine + acetyl-CoA + 0.239239 prot_Q6C0W4 -> O-acetylcarnitine + CoA  (cytoplasm)
   Genes: YALI0F21197g

42. carnitine O-acetyltransferase (reversible) (252_REV)
   O-acetylcarnitine + CoA + 0.788906 prot_Q6C0W4 -> (R)-carnitine + acetyl-CoA  (cytoplasm)
   Genes: YALI0F21197g

43. carnitine O-acetyltransferase (254)
   O-acetylcarnitine [mitochondrion] + CoA [mitochondrion] + 1.15825 prot_Q6CF46 [cytoplasm] -> (R)-carnitine [mitochondrion] + acetyl-CoA [mitochondrion]
   Genes: YALI0B10340g

44. carnitine O-acetyltransferase (reversible) (254_REV)
   (R)-carnitine [mitochondrion] + acetyl-CoA [mitochondrion] + 0.19459 prot_Q6CF46 [cytoplasm] -> O-acetylcarnitine [mitochondrion] + CoA [mitochondrion]
   Genes: YALI0B10340g

Genes: YALI0E18568g, YALI0F14729g, YALI0E15378g, YALI0F21197g, YALI0B10340g, YALI0C23859g, YALI0D24750g, YALI0E06567g, YALI0E27654g, YALI0E32835g, YALI0F10857g, YALI0F22121g, YALI0D19184g, YALI0B09361g, YALI0E16016g